Propanoate metabolism in Limosilactobacillus oris DSM 4864
Subsystem of Lactobacillus oris DSM 4864 (Tjmoutinho/Lactobacillus), a genome-scale metabolic model of Limosilactobacillus oris DSM 4864. It holds 8 reactions and 11 genes.
The model file names no subsystems; reactions are grouped by the subsystem or pathway that their identifiers have in BiGG, VMH, KEGG or MetaCyc, so a group may be only a fragment of its pathway.

1. (S)-2-Methyl-3-oxopropanoyl-CoA:pyruvate carboxyltransferase, EC 2.1.3.1
   Pyruvate + D-methylmalonyl-CoA <=> Oxaloacetate + Propionyl-CoA  (cytosol)
   Genes: 1423779_._3_._peg_._25

2. Malonyl-CoA:pyruvate carboxytransferase, EC 2.1.3.1
   Pyruvate + Malonyl-CoA <=> Acetyl-CoA + Oxaloacetate  (cytosol)
   Genes: 1423779_._3_._peg_._25

3. propanoyl-CoA:phosphate propanoyltransferase, EC 2.3.1.-, 2.3.1.222, 2.3.1.8
   Phosphate + Propionyl-CoA <=> CoA + Propionyl phosphate  (cytosol)
   Genes: 1423779_._3_._peg_._879

4. ATP:propanoate phosphotransferase, EC 2.7.2.1, 2.7.2.15
   ATP + Propionate <=> ADP + Propionyl phosphate  (cytosol)
   Genes: 1423779_._3_._peg_._1241

5. 3-oxopropanoate:NADP+ oxidoreductase (CoA-malonylating), EC 1.2.1.-, 1.2.1.18, 1.2.1.75
   NADP + CoA + 3-Oxopropanoate <=> NADPH + H+ + Malonyl-CoA  (cytosol)
   Genes: 1423779_._3_._peg_._1383

6. Propane-1,3-diol:NAD+ 1-oxidoreductase, EC 1.1.1.1, 1.1.1.202
   NADH + H+ + Propanal <=> NAD + Optal  (cytosol)
   Genes: 1423779_._3_._peg_._1370

7. 2-Hydroxybutyrate:NAD+ oxidoreductase, EC 1.1.1.27
   NAD + 2-Hydroxybutyrate <=> NADH + H+ + 2-Oxobutyrate  (cytosol)
   Genes: 1423779_._3_._peg_._1368 or 1423779_._3_._peg_._1758 or 1423779_._3_._peg_._297 or 1423779_._3_._peg_._416 or 1423779_._3_._peg_._685 or 1423779_._3_._peg_._964

8. propanoyl-CoA:formate C-propanoyltransferase, EC 2.3.1.-, 2.3.1.54
   CoA + 2-Oxobutyrate => Formate + Propionyl-CoA  (cytosol)